KBase model GCF_000317305.3: Sulfur metabolism
Organism: Mycolicibacterium neoaurum VKM Ac-1815D
5 reactions and 7 genes.
The model file names no subsystems; reactions are grouped by the subsystem or pathway that their identifiers have in BiGG, VMH, KEGG or MetaCyc, so a group may be only a fragment of its pathway.

reaction | equation | compartment | EC | gene rule | PMID
AMP,sulfite:acceptor oxidoreductase (adenosine-5'-phosphosulfate-forming) | APS + FADH2 -> FAD + AMP + 2 H+ + Sulfite | cytosol | 1.8.99.2 | D174_RS12650 and D174_RS12670 | -
adenosine 3',5'-bisphosphate,sulfite:oxidized-thioredoxin oxidoreductase (3'-phosphoadenosine-5'-phosphosulfate -forming) | 3-phosphoadenylylsulfate + trdrd <-> Adenosine 3-5-bisphosphate + H+ + Sulfite + trdox | cytosol | 1.8.4.8 | D174_RS18460 | -
hydrogen-sulfide:NADP+ oxidoreductase | 3 H2O + 3 NADP + H2S <-> 3 NADPH + 3 H+ + Sulfite | cytosol | 1.8.1.2, 1.8.2.2 | D174_RS09985 and D174_RS10805 | -
AMP,sulfite:thioredoxin-disulfide oxidoreductase(adenosine-5'-phosphosulfate-forming) | APS + trdrd -> AMP + H+ + Sulfite + trdox | cytosol | 1.8.4.10 | D174_RS18460 | -
FMNH2-dependent monooxygenase (methanesulfonate) | O2 + FMNH2 + methanesulfonate -> H2O + FMN + Formaldehyde + H+ + Sulfite | cytosol | 1.14.14.34 | D174_RS10695 and D174_RS18565 | -